Pathway: Efferocytosis - Pseudoalteromonas sp. Xi13
KEGG pathway pxsi04148
Organism: Pseudoalteromonas sp. Xi13 (Prokaryotes > Bacteria > other Gammaproteobacteria > Pseudoalteromonas)
Projected from a reference pathway through KEGG orthologs, so not all of it need apply to this organism.
Only part of this genome's gene assignments is listed here.
Class: Cellular Processes > Transport and catabolism

Genes:
* petA (EJ103_13895): ubiquinol-cytochrome c reductase iron-sulfur subunit [K00411; EC 7.1.1.8]
* EJ103_17195: type III PLP-dependent enzyme [K01581; EC 4.1.1.17]
